Pseudomonas_aeruginosa_W25637_SEED_model (liaochen1988/Source_code_for_Pseudomonas_Metabolomics_Paper): Pentose and glucuronate interconversions
Organism: Pseudomonas aeruginosa
7 reactions and 13 genes.
The model file names no subsystems; reactions are grouped by the subsystem or pathway that their identifiers have in BiGG, VMH, KEGG or MetaCyc, so a group may be only a fragment of its pathway.

1. L Arabinose aldose ketose isomerase, EC 5.3.1.4
   L-Arabinose ⇌ L-Ribulose  (cytosol_0)
   Genes: fig|287.6634.peg.6888 or fig|287.6634.peg.4941 or fig|287.6634.peg.1567 or fig|287.6634.peg.5216

2. D xylose aldose ketose isomerase, EC 5.3.1.5
   Xylose ⇌ D-Lyxulose  (cytosol_0)
   Genes: fig|287.6634.peg.5986

3. ATP:D-xylulose 5-phosphotransferase, EC 2.7.1.17
   ATP + D-Lyxulose ⇌ ADP + H+ + D-Xylulose5-phosphate  (cytosol_0)
   Genes: fig|287.6634.peg.5056

4. UTP:alpha-D-glucose-1-phosphate uridylyltransferase, EC 2.7.7.9
   UTP + Glucose-1-phosphate ⇌ PPi + UDP-glucose  (cytosol_0)
   Genes: fig|287.6634.peg.4658

5. UDP glucose NAD 6 oxidoreductase, EC 1.1.1.22
   H2O + 2 NAD + UDP-glucose ⇌ 2 NADH + 3 H+ + UDPglucuronate  (cytosol_0)
   Genes: fig|287.6634.peg.1559 or fig|287.6634.peg.4657

6. L-ribulose-5-phosphate 3-epimerase, EC 5.-.-.-, 5.1.3.1, 5.1.3.22
   L-ribulose-5-phosphate ⇌ L-Xylulose 5-phosphate  (cytosol_0)
   Genes: fig|287.6634.peg.6854 or fig|287.6634.peg.1998

7. L xylulose 1 phosphate glycolaldehyde lyase glycerone phosphate forming, EC 4.1.2.19
   L-Xylulose 1-phosphate ⇌ Glycerone-phosphate + Glycolaldehyde  (cytosol_0)
   Genes: fig|287.6634.peg.5494 or fig|287.6634.peg.1500